AGORA2 Lactobacillus paracasei UW1: O-glycan degradation
Organism: Lactobacillus paracasei UW1
5 reactions and 2 genes.
Reactions are grouped by the subsystem they have in other AGORA2 strains.

1. GD1b synthase (GD1BS)
   CMP-N-acetyl-beta-neuraminate(2-) + ganglioside GM1 <-> CMP + GD1b + proton  (cytoplasm)
   Genes: LCAUW1_RS05805

2. GD2 synthase (GD2S)
   N-Acetyl-D-galactosaminyl-1,4-beta-N-acetylneuraminyl-2,3-alpha-D- galactosyl-1,4-beta-D-glucosylceramide + CMP-N-acetyl-beta-neuraminate(2-) <-> CMP + GD2 + proton  (cytoplasm)
   Genes: LCAUW1_RS05805

3. GQ1 synthase (GQ1S)
   CMP-N-acetyl-beta-neuraminate(2-) + GT1a <-> CMP + GQ1 + proton  (cytoplasm)
   Genes: LCAUW1_RS05805

4. GT1b synthase (GT1BS)
   CMP-N-acetyl-beta-neuraminate(2-) + N-acetylneuraminosyl-D-galactosyl-N-acetyl-D-galactosaminyl-(N-acetylneuraminosyl)-D-galactosyl-D-glucosylceramide dianion <-> CMP + GT1b + proton  (cytoplasm)
   Genes: LCAUW1_RS05805

5. Sialidase, Cytosol (Neu2) (NEU23)
   GT1b + Water -> N-acetylneuraminate + GD1b  (cytoplasm)
   Genes: LCAUW1_RS10140